GCA_000297775.1 (dienerlab/2026_strain_course): cis-vaccenate biosynthesis
Organism: an organism or community that the file does not name
71 reactions and 11 genes.

- H+ + NADH + (2E)-Dodecenoyl-[acp] → NAD + Dodecanoyl-ACP in the cytosol. Dodecanoyl-[acyl-carrier protein]:malonyl-CoA C-acyltransferase(decarboxylating, oxoacyl- and enoyl-reducing) (EC 2.3.1.85, 2.3.1.86), encoded by JH815513_1_159 or JH815513_1_61 or JH815513_1_62 or JH815514_1_201 or JH815514_1_47 or JH815518_1_132.
- H+ + Dodecanoyl-ACP + Malonyl-acyl-carrierprotein- → CO2 + 3-oxotetradecanoyl-acp + ACP in the cytosol. dodecanoyl-[acyl-carrier-protein]:malonyl-[acyl-carrier-protein] C-acyltransferase (decarboxylating) (EC 2.3.1.179, 2.3.1.41), encoded by JH815513_1_159 or JH815513_1_288 or JH815513_1_292 or JH815513_1_61 or JH815513_1_62 or JH815514_1_201 or JH815514_1_47.
- NADP + HMA ⇌ H+ + NADPH + 3-oxotetradecanoyl-acp in the cytosol. (3R)-3-Hydroxytetradecanoyl-[acyl-carrier-protein]:NADP+ oxidoreductase (EC 2.3.1.85, 2.3.1.86), encoded by JH815513_1_159 or JH815513_1_290 or JH815513_1_61 or JH815513_1_62 or JH815514_1_201 or JH815514_1_47.
- H2O + Dodecanoyl-ACP → H+ + ACP + ddca in the cytosol. Dodecanoyl-[acyl-carrier-protein] hydrolase (EC 3.1.2.21), encoded by JH815519_1_159 or JH815519_1_173.
- (R)-3-Hydroxybutanoyl-[acyl-carrier protein] → H2O + But-2-enoyl-[acyl-carrier protein] in the cytosol. (3R)-3-Hydroxybutanoyl-[acyl-carrier-protein] hydro-lyase (EC 4.2.1.59), no gene assigned.
- H+ + NADH + But-2-enoyl-[acyl-carrier protein] → NAD + Butyryl-ACP in the cytosol. Butyryl-[acyl-carrier protein]:malonyl-CoA C-acyltransferase(decarboxylating, oxoacyl- and enoyl-reducing) (EC 2.3.1.85, 2.3.1.86), encoded by JH815513_1_159 or JH815513_1_61 or JH815513_1_62 or JH815514_1_201 or JH815514_1_47 or JH815518_1_132.
- H+ + Butyryl-ACP + Malonyl-acyl-carrierprotein- → CO2 + 3-Oxohexanoyl-[acp] + ACP in the cytosol. butyryl-[acyl-carrier protein]:malonyl-[acyl-carrier-protein] C-acyltransferase (decarboxylating) (EC 2.3.1.179, 2.3.1.41), encoded by JH815513_1_159 or JH815513_1_288 or JH815513_1_292 or JH815513_1_61 or JH815513_1_62 or JH815514_1_201 or JH815514_1_47.
- NADP + D-3-Hydroxyhexanoyl-[acp] ⇌ H+ + NADPH + 3-Oxohexanoyl-[acp] in the cytosol. (3R)-3-Hydroxyhexanoyl-[acyl-carrier-protein]:NADP+ oxidoreductase (EC 2.3.1.85, 2.3.1.86), encoded by JH815513_1_159 or JH815513_1_290 or JH815513_1_61 or JH815513_1_62 or JH815514_1_201 or JH815514_1_47.
- (R)-3-Hydroxyacyl-[acyl-carrier protein] ⇌ H2O + But-2-enoyl-[acyl-carrier protein] in the cytosol. 3-hydroxyacyl-[acyl-carrier-protein] dehydratase (n-C4:0) (EC 4.2.1.59), no gene assigned.
- D-3-Hydroxyhexanoyl-[acp] ⇌ H2O + (2E)-Hexenoyl-[acp] in the cytosol. (3R)-3-Hydroxybutanoyl-[acyl-carrier-protein] hydro-lyase (EC 2.3.1.85, 2.3.1.86), encoded by JH815513_1_159 or JH815513_1_61 or JH815513_1_62 or JH815514_1_201 or JH815514_1_47.
- H+ + NADH + (2E)-Hexenoyl-[acp] → NAD + Hexanoyl-ACP in the cytosol. Hexanoyl-[acyl-carrier protein]:malonyl-CoA C-acyltransferase(decarboxylating, oxoacyl- and enoyl-reducing) (EC 2.3.1.85, 2.3.1.86), encoded by JH815513_1_159 or JH815513_1_61 or JH815513_1_62 or JH815514_1_201 or JH815514_1_47 or JH815518_1_132.
- H+ + Hexanoyl-ACP + Malonyl-acyl-carrierprotein- → CO2 + 3-oxooctanoyl-acp + ACP in the cytosol. hexanoyl-[acyl-carrier protein]:malonyl-[acyl-carrier-protein] C-acyltransferase (decarboxylating) (EC 2.3.1.179, 2.3.1.41), encoded by JH815513_1_159 or JH815513_1_288 or JH815513_1_292 or JH815513_1_61 or JH815513_1_62 or JH815514_1_201 or JH815514_1_47.
- NADP + (R)-3-Hydroxyoctanoyl-[acyl-carrier protein] ⇌ H+ + NADPH + 3-oxooctanoyl-acp in the cytosol. (3R)-3-Hydroxyoctanoyl-[acyl-carrier-protein]:NADP+ oxidoreductase (EC 2.3.1.85, 2.3.1.86), encoded by JH815513_1_159 or JH815513_1_290 or JH815513_1_61 or JH815513_1_62 or JH815514_1_201 or JH815514_1_47.
- R-3-hydroxypalmitoyl-acyl-carrierprotein- ⇌ H2O + (2E)-Hexadecenoyl-[acp] in the cytosol. (3R)-3-Hydroxypalmitoyl-[acyl-carrier-protein] hydro-lyase (EC 2.3.1.85, 2.3.1.86), encoded by JH815513_1_159 or JH815513_1_61 or JH815513_1_62 or JH815514_1_201 or JH815514_1_47.
- H+ + NADH + (2E)-Hexadecenoyl-[acp] → NAD + hexadecanoyl-acp in the cytosol. Hexadecanoyl-[acyl-carrier protein]:malonyl-CoA C-acyltransferase(decarboxylating, oxoacyl- and enoyl-reducing) (EC 2.3.1.85, 2.3.1.86), encoded by JH815513_1_159 or JH815513_1_61 or JH815513_1_62 or JH815514_1_201 or JH815514_1_47 or JH815518_1_132.
- H+ + NADH + (2E)-Hexadecenoyl-[acp] → NAD + Palmitoyl-ACP in the cytosol. trans hexadecenoyl-[acp] reductase (EC 1.3.1.9), encoded by JH815518_1_132.
- (R)-3-Hydroxyoctanoyl-[acyl-carrier protein] → H2O + (2E)-Octenoyl-[acp] in the cytosol. (3R)-3-Hydroxybutanoyl-[acyl-carrier-protein] hydro-lyase (EC 2.3.1.85, 2.3.1.86), encoded by JH815513_1_159 or JH815513_1_61 or JH815513_1_62 or JH815514_1_201 or JH815514_1_47.
- H+ + NADH + (2E)-Octenoyl-[acp] → NAD + Octanoyl-ACP in the cytosol. Octanoyl-[acyl-carrier protein]:malonyl-CoA C-acyltransferase(decarboxylating, oxoacyl- and enoyl-reducing) (EC 2.3.1.85, 2.3.1.86), encoded by JH815513_1_159 or JH815513_1_61 or JH815513_1_62 or JH815514_1_201 or JH815514_1_47 or JH815518_1_132.
- H+ + Octanoyl-ACP + Malonyl-acyl-carrierprotein- → CO2 + 3-oxodecanoyl-acp + ACP in the cytosol. Octanoyl-[acyl-carrier protein]:malonyl-[acyl-carrier-protein] C-acyltransferase (decarboxylating) (EC 2.3.1.179, 2.3.1.41), encoded by JH815513_1_159 or JH815513_1_288 or JH815513_1_292 or JH815513_1_61 or JH815513_1_62 or JH815514_1_201 or JH815514_1_47.
- H+ + NADPH + 3-oxodecanoyl-acp → NADP + (R)-3-Hydroxydecanoyl-[acyl-carrier protein] in the cytosol. (3R)-3-Hydroxydecanoyl-[acyl-carrier-protein]:NADP+ oxidoreductase (EC 2.3.1.85, 2.3.1.86), encoded by JH815513_1_159 or JH815513_1_290 or JH815513_1_61 or JH815513_1_62 or JH815514_1_201 or JH815514_1_47.
- (R)-3-Hydroxydecanoyl-[acyl-carrier protein] ⇌ H2O + (2E)-Decenoyl-[acp] in the cytosol. (3R)-3-Hydroxybutanoyl-[acyl-carrier-protein] hydro-lyase (EC 2.3.1.85, 2.3.1.86), encoded by JH815513_1_159 or JH815513_1_61 or JH815513_1_62 or JH815514_1_201 or JH815514_1_47.
- H+ + NADH + (2E)-Decenoyl-[acp] → NAD + Decanoyl-ACP in the cytosol. Decanoyl-[acyl-carrier protein]:malonyl-CoA C-acyltransferase(decarboxylating, oxoacyl- and enoyl-reducing) (EC 2.3.1.85, 2.3.1.86), encoded by JH815513_1_159 or JH815513_1_61 or JH815513_1_62 or JH815514_1_201 or JH815514_1_47 or JH815518_1_132.
- H+ + Decanoyl-ACP + Malonyl-acyl-carrierprotein- → CO2 + 3-oxododecanoyl-acp + ACP in the cytosol. Decanoyl-[acyl-carrier protein]:malonyl-[acyl-carrier-protein] C-acyltransferase (decarboxylating) (EC 2.3.1.179, 2.3.1.41), encoded by JH815513_1_159 or JH815513_1_288 or JH815513_1_292 or JH815513_1_61 or JH815513_1_62 or JH815514_1_201 or JH815514_1_47.
- NADP + D-3-Hydroxydodecanoyl-[acp] ⇌ H+ + NADPH + 3-oxododecanoyl-acp in the cytosol. (3R)-3-Hydroxydodecanoyl-[acyl-carrier-protein]:NADP+ oxidoreductase (EC 2.3.1.85, 2.3.1.86), encoded by JH815513_1_159 or JH815513_1_290 or JH815513_1_61 or JH815513_1_62 or JH815514_1_201 or JH815514_1_47.
- H2O + Decanoyl-ACP → H+ + ACP + Decanoate in the cytosol. fatty-acyl-ACP hydrolase (EC 3.1.2.14), no gene assigned.
- H2O + Octanoyl-ACP → H+ + ACP + octanoate in the cytosol. fatty-acyl-ACP hydrolase (EC 3.1.2.14), no gene assigned.
- HMA ⇌ H2O + (2E)-Tetradecenoyl-[acp] in the cytosol. (3R)-3-Hydroxypalmitoyl-[acyl-carrier-protein] hydro-lyase (EC 2.3.1.85, 2.3.1.86), encoded by JH815513_1_159 or JH815513_1_61 or JH815513_1_62 or JH815514_1_201 or JH815514_1_47.
- H+ + NADH + (2E)-Tetradecenoyl-[acp] → NAD + Myristoyl-ACP in the cytosol. Tetradecanoyl-[acyl-carrier protein]:malonyl-CoA C-acyltransferase(decarboxylating, oxoacyl- and enoyl-reducing) (EC 2.3.1.85, 2.3.1.86), encoded by JH815513_1_159 or JH815513_1_61 or JH815513_1_62 or JH815514_1_201 or JH815514_1_47 or JH815518_1_132.
- H+ + Myristoyl-ACP + Malonyl-acyl-carrierprotein- → CO2 + 3-oxohexadecanoyl-acp + ACP in the cytosol. Tetradecanoyl-[acyl-carrier protein]:malonyl-[acyl-carrier-protein] C-acyltransferase (decarboxylating) (EC 2.3.1.179, 2.3.1.41), encoded by JH815513_1_159 or JH815513_1_288 or JH815513_1_292 or JH815513_1_61 or JH815513_1_62 or JH815514_1_201 or JH815514_1_47.
- NADP + R-3-hydroxypalmitoyl-acyl-carrierprotein- ⇌ H+ + NADPH + 3-oxohexadecanoyl-acp in the cytosol. (3R)-3-Hydroxypalmitoyl-[acyl-carrier-protein]:NADP+ oxidoreductase (EC 2.3.1.85, 2.3.1.86), encoded by JH815513_1_159 or JH815513_1_290 or JH815513_1_61 or JH815513_1_62 or JH815514_1_201 or JH815514_1_47.
- H2O + Myristoyl-ACP → H+ + ACP + Myristic acid in the cytosol. fatty-acyl-ACP hydrolase (EC 3.1.2.14), no gene assigned.
- NADP + (R)-3-Hydroxybutanoyl-[acyl-carrier protein] ⇌ H+ + NADPH + Acetoacetyl-ACP in the cytosol. (3R)-3-Hydroxybutanoyl-[acyl-carrier protein]:NADP+ oxidoreductase (EC 2.3.1.85, 2.3.1.86), encoded by JH815513_1_159 or JH815513_1_290 or JH815513_1_61 or JH815513_1_62 or JH815514_1_201 or JH815514_1_47.
- H+ + Malonyl-acyl-carrierprotein- + Acetyl-ACP → CO2 + Acetoacetyl-ACP + ACP in the cytosol. Acyl-[acyl-carrier-protein]:malonyl-[acyl-carrier-protein] C-acyltransferase (decarboxylating) (EC 2.3.1.179, 2.3.1.41), encoded by JH815513_1_159 or JH815513_1_288 or JH815513_1_292 or JH815513_1_61 or JH815513_1_62 or JH815514_1_201 or JH815514_1_47.
- H+ + NADPH + 4-methyl-3-oxo-hexanoyl-ACP ⇌ NADP + 4-methyl-3-hydroxy-hexanoyl-ACP in the cytosol. 4-methyl-3-oxo-hexanoyl-ACP:NADP+ oxidoreductase (EC 1.1.1.100), encoded by JH815513_1_290.
- H+ + NADPH + 6-methyl-3-oxo-octanoyl-ACP ⇌ NADP + 6-methyl-3-hydroxy-octanoyl-ACP in the cytosol. 6-methyl-3-oxo-octanoyl-ACP:NADP+ oxidoreductase (EC 1.1.1.100), encoded by JH815513_1_290.
- H+ + NADPH + 8-methyl-3-oxo-decanoyl-ACP ⇌ NADP + 8-methyl-3-hydroxy-decanoyl-ACP in the cytosol. 8-methyl-3-oxo-decanoyl-ACP:NADP+ oxidoreductase (EC 1.1.1.100), encoded by JH815513_1_290.
- H+ + NADPH + 10-methyl-3-oxo-dodecanoyl-ACP ⇌ NADP + 10-methyl-3-hydroxy-dodecanoyl-ACP in the cytosol. 10-methyl-3-oxo-dodecanoyl-ACP:NADP+ oxidoreductase (EC 1.1.1.100), encoded by JH815513_1_290.
- H+ + NADPH + 12-methyl-3-oxo-tetra-decanoyl-ACP ⇌ NADP + 12-methyl-3-hydroxy-tetra-decanoyl-ACP in the cytosol. 12-methyl-3-oxo-tetra-decanoyl-ACP:NADP+ oxidoreductase (EC 1.1.1.100), encoded by JH815513_1_290.
- H+ + NADPH + 14-methyl-3-oxo-hexa-decanoyl-ACP ⇌ NADP + 14-methyl-3-hydroxy-hexa-decanoyl-ACP in the cytosol. 14-methyl-3-oxo-hexa-decanoyl-ACP:NADP+ oxidoreductase (EC 1.1.1.100), encoded by JH815513_1_290.
- H+ + NADPH + 5-methyl-3-oxo-hexanoyl-ACP ⇌ NADP + 5-methyl-3-hydroxy-hexanoyl-ACP in the cytosol. 5-methyl-3-oxo-hexanoyl-ACP:NADP+ oxidoreductase (EC 1.1.1.100), encoded by JH815513_1_290.
- H+ + NADPH + 7-methyl-3-oxo-octanoyl-ACP ⇌ NADP + 7-methyl-3-hydroxy-octanoyl-ACP in the cytosol. 7-methyl-3-oxo-octanoyl-ACP:NADP+ oxidoreductase (EC 1.1.1.100), encoded by JH815513_1_290.
- H+ + NADPH + 9-methyl-3-oxo-decanoyl-ACP ⇌ NADP + 9-methyl-3-hydroxy-decanoyl-ACP in the cytosol. 9-methyl-3-oxo-decanoyl-ACP:NADP+ oxidoreductase (EC 1.1.1.100), encoded by JH815513_1_290.
- H+ + NADPH + 11-methyl-3-oxo-dodecanoyl-ACP ⇌ NADP + 11-methyl-3-hydroxy-dodecanoyl-ACP in the cytosol. 11-methyl-3-oxo-dodecanoyl-ACP:NADP+ oxidoreductase (EC 1.1.1.100), encoded by JH815513_1_290.
- H+ + NADPH + 13-methyl-3-oxo-tetra-decanoyl-ACP ⇌ NADP + 13-methyl-3-hydroxy-tetra-decanoyl-ACP in the cytosol. 13-methyl-3-oxo-tetra-decanoyl-ACP:NADP+ oxidoreductase (EC 1.1.1.100), encoded by JH815513_1_290.
- H+ + NADPH + 15-methyl-3-oxo-hexa-decanoyl-ACP ⇌ NADP + 15-methyl-3-hydroxy-hexa-decanoyl-ACP in the cytosol. 15-methyl-3-oxo-hexa-decanoyl-ACP:NADP+ oxidoreductase (EC 1.1.1.100), encoded by JH815513_1_290.
- H+ + NADPH + 4-methyl-3-oxo-pentanoyl-ACP ⇌ NADP + 4-methyl-3-hydroxy-pentanoyl-ACP in the cytosol. 4-methyl-3-oxo-pentanoyl-ACP:NADP+ oxidoreductase (EC 1.1.1.100), encoded by JH815513_1_290.
- H+ + NADPH + 6-methyl-3-oxo-heptanoyl-ACP ⇌ NADP + 6-methyl-3-hydroxy-heptanoyl-ACP in the cytosol. 6-methyl-3-oxo-heptanoyl-ACP:NADP+ oxidoreductase (EC 1.1.1.100), encoded by JH815513_1_290.
- H+ + NADPH + 8-methyl-3-oxo-nonanoyl-ACP ⇌ NADP + 8-methyl-3-hydroxy-nonanoyl-ACP in the cytosol. 8-methyl-3-oxo-nonanoyl-ACP:NADP+ oxidoreductase (EC 1.1.1.100), encoded by JH815513_1_290.
- H+ + NADPH + 10-methyl-3-oxo-undecanoyl-ACP ⇌ NADP + 10-methyl-3-hydroxy-undecanoyl-ACP in the cytosol. 10-methyl-3-oxo-undecanoyl-ACP:NADP+ oxidoreductase (EC 1.1.1.100), encoded by JH815513_1_290.
- H+ + NADPH + 12-methyl-3-oxo-tridecanoyl-ACP ⇌ NADP + 12-methyl-3-hydroxy-tridecanoyl-ACP in the cytosol. 12-methyl-3-oxo-tridecanoyl-ACP:NADP+ oxidoreductase (EC 1.1.1.100), encoded by JH815513_1_290.
- H+ + NADPH + 14-methyl-3-oxo-pentadecanoyl-ACP ⇌ NADP + 14-methyl-3-hydroxy-pentadecanoyl-ACP in the cytosol. 14-methyl-3-oxo-pentadecanoyl-ACP:NADP+ oxidoreductase (EC 1.1.1.100), encoded by JH815513_1_290.
- H+ + NADPH + 3-Oxooctodecanoyl-ACP ⇌ NADP + 3-Hydroxyoctodecanoyl-ACP in the cytosol. 3-Hydroxyoctodecanoyl-ACP:NADP+ oxidoreductase (EC 1.1.1.100), encoded by JH815513_1_290.
- H+ + NADH + trans-2,3-Dehydroacyl-[acyl-carrier protein] → NAD + Acyl-[acyl-carrier protein] in the cytosol. acyl-[acyl-carrier-protein]:NAD+ oxidoreductase (EC 1.3.1.9), encoded by JH815518_1_132.
- R-3-hydroxypalmitoyl-acyl-carrierprotein- ⇌ H2O + 2-Hexadecenoyl-[acyl-carrier protein] in the cytosol. (3R)-3-Hydroxypalmitoyl-[acyl-carrier protein] hydro-lyase (EC 4.2.1.59), no gene assigned.
- H+ + NADH + (2E)-Octadecenoyl-[acp] → NAD + Stearoyl-[acyl-carrier protein] in the cytosol. rxn07579 (EC 1.3.1.9), encoded by JH815518_1_132.
- H2O + Stearoyl-[acyl-carrier protein] → H+ + ACP + ocdca in the cytosol. RXN-9548 (EC 3.1.2.14), no gene assigned.
- H+ + NADPH + 3-oxo-cis-dodec-5-enoyl-[acyl-carrier protein] ⇌ NADP + (R)-3-hydroxy-cis-dodec-5-enoyl-[acyl-carrier protein] in the cytosol. 3-oxoacyl-[acyl-carrier-protein] reductase (n-C12:1) (EC 1.1.1.100), encoded by JH815513_1_290.
- (R)-3-hydroxy-cis-dodec-5-enoyl-[acyl-carrier protein] → H2O + trans-3-cis-5-dodecenoyl-[acyl-carrier protein] in the cytosol. 3-hydroxyacyl-[acyl-carrier-protein] dehydratase (n-C12:1) (EC 4.2.1.59), no gene assigned.
- H+ + NADH + trans-3-cis-5-dodecenoyl-[acyl-carrier protein] ⇌ NAD + cis-dodec-5-enoyl-[acyl-carrier protein] in the cytosol. enoyl-[acyl-carrier-protein] reductase (NADH) (n-C12:1) (EC 1.3.1.9), encoded by JH815518_1_132.
- H+ + NADPH + 3-oxo-cis-myristol-7-eoyl-[acyl-carrier protein] ⇌ NADP + (R)-3-hydroxy-cis-myristol-7-eoyl-[acyl-carrier protein] in the cytosol. 3-oxoacyl-[acyl-carrier-protein] reductase (n-C14:1) (EC 1.1.1.100), encoded by JH815513_1_290.
- (R)-3-hydroxy-cis-myristol-7-eoyl-[acyl-carrier protein] → H2O + trans-3-cis-7-myristoleoyl-[acyl-carrier protein] in the cytosol. 3-hydroxyacyl-[acyl-carrier-protein] dehydratase (n-C14:1) (EC 4.2.1.59), no gene assigned.
- H+ + NADH + trans-3-cis-7-myristoleoyl-[acyl-carrier protein] ⇌ NAD + Tetradecenoyl-ACP in the cytosol. enoyl-[acyl-carrier-protein] reductase (NADH) (n-C14:1) (EC 1.3.1.9), encoded by JH815518_1_132.
- H+ + NADPH + 3-oxo-cis-palm-9-eoyl-[acyl-carrier protein] ⇌ NADP + (R)-3-hydroxy-cis-palm-9-eoyl-[acyl-carrier protein] in the cytosol. 3-oxoacyl-[acyl-carrier-protein] reductase (n-C16:1) (EC 1.1.1.100), encoded by JH815513_1_290.
- (R)-3-hydroxy-cis-palm-9-eoyl-[acyl-carrier protein] → H2O + trans-3-cis-9-palmitoleoyl-[acyl-carrier protein] in the cytosol. 3-hydroxyacyl-[acyl-carrier-protein] dehydratase (n-C16:1) (EC 4.2.1.59), no gene assigned.
- H+ + NADH + trans-3-cis-9-palmitoleoyl-[acyl-carrier protein] ⇌ NAD + Hexadecenoyl-ACP in the cytosol. enoyl-[acyl-carrier-protein] reductase (NADH) (n-C16:1) (EC 1.3.1.9), encoded by JH815518_1_132.
- H+ + NADPH + 3-Oxooctadecanoyl-[acyl-carrier protein] ⇌ NADP + R-3-Hydroxyoctadecanoyl-acyl-carrierprotein- in the cytosol. 3-oxoacyl-[acyl-carrier-protein] reductase (n-C18:0) (EC 1.1.1.100), encoded by JH815513_1_290.
- R-3-Hydroxyoctadecanoyl-acyl-carrierprotein- → H2O + trans-octadec-2-enoyl-[acyl-carrier protein] in the cytosol. 3-hydroxyacyl-[acyl-carrier-protein] dehydratase (n-C18:0) (EC 4.2.1.59), no gene assigned.
- H+ + NADPH + 3-oxo-cis-vacc-11-enoyl-[acyl-carrier protein] ⇌ NADP + (R)-3-hydroxy-cis-vacc-11-enoyl-[acyl-carrier protein] in the cytosol. 3-oxoacyl-[acyl-carrier-protein] reductase (n-C18:1) (EC 1.1.1.100), encoded by JH815513_1_290.
- (R)-3-hydroxy-cis-vacc-11-enoyl-[acyl-carrier protein] → H2O + trans-3-cis-11-vacceoyl-[acyl-carrier protein] in the cytosol. 3-hydroxyacyl-[acyl-carrier-protein] dehydratase (n-C18:1) (EC 4.2.1.59), no gene assigned.
- H+ + NADH + trans-3-cis-11-vacceoyl-[acyl-carrier protein] ⇌ NAD + Octadecenoyl-ACP in the cytosol. enoyl-[acyl-carrier-protein] reductase (NADH) (n-C18:1) (EC 1.3.1.9), encoded by JH815518_1_132.
- H2O + Octadecanoyl-ACP → H+ + ACP + ocdca in the cytosol. fatty-acyl-ACP hydrolase (EC 3.1.2.14), no gene assigned.

Genes: JH815513_1_159, JH815513_1_61, JH815513_1_62, JH815514_1_201, JH815514_1_47, JH815518_1_132, JH815513_1_290, JH815513_1_288, JH815513_1_292, JH815519_1_159, JH815519_1_173